One subsystem of Lactobacillus rhamnosus DSM 20021 = JCM 1136 = NBRC 3425 (Tjmoutinho/Lactobacillus), a genome-scale metabolic model of Lacticaseibacillus rhamnosus DSM 20021 = JCM 1136 = NBRC 3425: 12 reactions and 8 genes.
The model file names no subsystems; reactions are grouped by the subsystem or pathway that their identifiers have in BiGG, VMH, KEGG or MetaCyc, so a group may be only a fragment of its pathway.

1. ATP:L-glutamate 5-phosphotransferase, EC 2.7.2.11
   ATP + L-Glutamate ⇌ ADP + L-Glutamyl 5-phosphate  (cytosol)
   Genes: 1423797_._7_._peg_._984

2. L-glutamate-5-semialdehyde:NADP+ 5-oxidoreductase (phosphorylating), EC 1.2.1.41
   NADPH + H+ + L-Glutamyl 5-phosphate → NADP + Phosphate + L-Glutamate5-semialdehyde  (cytosol)
   Genes: 1423797_._7_._peg_._983

3. L-glutamate 5-semialdehyde dehydratase (spontaneous)
   L-Glutamate5-semialdehyde → H2O + H+ + 1-Pyrroline-5-carboxylate  (cytosol)

4. L-Proline:NADP+ 5-oxidoreductase, EC 1.5.1.2
   NADP + L-Proline ⇌ NADPH + 2 H+ + 1-Pyrroline-5-carboxylate  (cytosol)
   Genes: 1423797_._7_._peg_._318

5. L-Proline:NAD+ 5-oxidoreductase, EC 1.5.1.2
   NAD + L-Proline ⇌ NADH + 2 H+ + 1-Pyrroline-5-carboxylate  (cytosol)
   Genes: 1423797_._7_._peg_._318

6. L-Ornithine:2-oxo-acid aminotransferase, EC 2.6.1.13
   L-Glutamate + L-Glutamate5-semialdehyde → 2-Oxoglutarate + Ornithine  (cytosol)

7. L-ornithine carboxy-lyase (putrescine-forming), EC 4.1.1.17
   Ornithine + H+ → CO2 + Putrescine  (cytosol)
   Genes: 1423797_._7_._peg_._155 or 1423797_._7_._peg_._426

8. L-Arginine:4-aminobutanoate amidinotransferase, EC 2.1.4.1
   L-Arginine + GABA ⇌ Ornithine + 4-Guanidinobutanoate  (cytosol)
   Genes: 1423797_._7_._peg_._1690

9. gamma-glutamyl-gamma aminobutyric acid dehydrogenase, EC 1.2.1.-
   H2O + NADP + gamma-glutamyl-gamma-butyraldehyde → NADPH + 2 H+ + gamma-Glutamyl-GABA  (cytosol)
   Genes: 1423797_._7_._peg_._422

10. 4-Guanidinobutanamide amidohydrolase, EC 3.5.1.4
   H2O + 4-Guanidinobutanamide → NH3 + 4-Guanidinobutanoate  (cytosol)
   Genes: 1423797_._7_._peg_._1124

11. 4-aminobutanal:NAD+ 1-oxidoreductase, EC 1.2.1.-, 1.2.1.19, 1.2.1.3
   H2O + NAD + 4-Aminobutanal → NADH + 2 H+ + GABA  (cytosol)
   Genes: 1423797_._7_._peg_._422

12. rxn05126, EC 1.2.1.-
   H2O + NAD + gamma-glutamyl-gamma-butyraldehyde → NADH + 2 H+ + gamma-Glutamyl-GABA  (cytosol)
   Genes: 1423797_._7_._peg_._422

Subsystem: Arginine and proline metabolism